AGORA2 Pseudomonas mendocina DLHK: Nucleotide interconversion
Organism: Pseudomonas mendocina DLHK
49 reactions and 35 genes.
Reactions are grouped by the subsystem they have in other AGORA2 strains.

1. Adenylate Kinase (ADK1), EC 2.7.4.3
   AMP + ATP <-> 2 ADP  (cytoplasm)
   Genes: A471_RS16950

2. adenylate kinase (Inorganic triphosphate) (ADK2), EC 2.7.4.3
   AMP + triphosphate(5-) <-> ADP + Diphosphate  (cytoplasm)
   Genes: A471_RS16950

3. Adenylate Cyclase (ADNCYC), EC 4.6.1.1
   ATP -> 3,5-cyclic AMP(1-) + Diphosphate  (cytoplasm)
   Genes: A471_RS09930 or A471_RS06925 or A471_RS19440 or A471_RS06925 or A471_RS09930 or A471_RS19440

4. ADPribose Diphosphatase (ADPRDP), EC 3.6.1.13
   ADPribose + H2O -> AMP + 2 H+ + alpha-D-Ribose 5-phosphate  (cytoplasm)
   Genes: A471_RS18255

5. Adenylosuccinate Synthase (ADSS), EC 6.3.4.4
   L-aspartate + GTP + IMP -> N6-(1,2-Dicarboxyethyl)-AMP + GDP + 2 H+ + phosphate  (cytoplasm)
   Genes: A471_RS18090

6. AMP nucleosidase (AMPN), EC 3.2.2.4
   AMP + H2O -> Adenine + alpha-D-Ribose 5-phosphate  (cytoplasm)
   Genes: A471_RS01535

7. Purine-Nucleoside Phosphorylase (Adenosine) (PUNP1), EC 2.4.2.1
   Adenosine + phosphate <-> Adenine + alpha-D-Ribose 1-phosphate  (cytoplasm)
   Genes: A471_RS21130

8. Purine-Nucleoside Phosphorylase (Xanthosine) (PUNP7), EC 2.4.2.-, 2.4.2.1
   phosphate + xanthosine <-> alpha-D-Ribose 1-phosphate + Xanthine  (cytoplasm)
   Genes: A471_RS21130

9. Ap4A hydrolase (AP4AH), EC 3.6.1.41
   P(1),P(4)-bis(5-adenosyl) tetraphosphate(4-) + H2O -> 2 ADP + 2 H+  (cytoplasm)
   Genes: A471_RS20145

10. 3, 5-Bisphosphate Nucleotidase (BPNT), EC 3.1.3.7, 3.1.3.97
   H2O + adenosine 3,5-bismonophosphate(4-) -> AMP + phosphate  (cytoplasm)
   Genes: A471_RS19225

11. Cytidylate Kinase (CMP) (CYTK1), EC 2.7.4.14, 2.7.4.25
   ATP + CMP <-> ADP + CDP  (cytoplasm)
   Genes: A471_RS10085

12. Nucleoside-Diphosphate Kinase (ATP:CDP) (NDPK3), EC 2.7.4.6
   ATP + CDP <-> ADP + CTP  (cytoplasm)
   Genes: A471_RS17345

13. dCTP deaminase (DCTPD2), EC 3.5.4.13
   CTP + H2O + H+ -> Ammonium + UTP  (cytoplasm)
   Genes: A471_RS15475

14. CTP Synthase (NH3) (CTPS1), EC 6.3.4.2
   ATP + Ammonium + UTP -> ADP + CTP + 2 H+ + phosphate  (cytoplasm)
   Genes: A471_RS11730

15. Nucleoside-Diphosphate Kinase (ATP:UDP) (NDPK2), EC 2.7.4.6
   ATP + UDP <-> ADP + UTP  (cytoplasm)
   Genes: A471_RS17345

16. Ribonucleoside-Diphosphate Reductase (CDP) (RNDR3), EC 1.17.4.1
   CDP + Reduced thioredoxin -> dCDP + H2O + Oxidized thioredoxin  (cytoplasm)
   Genes: A471_RS05340 or A471_RS05345

17. Cytidylate Kinase (dCMP) (CYTK2), EC 2.7.4.13, 2.7.4.14, 2.7.4.25
   ATP + dCMP <-> ADP + dCDP  (cytoplasm)
   Genes: A471_RS10085

18. Nucleoside-Diphosphate Kinase (ATP:dCDP) (NDPK7), EC 2.7.4.6
   ATP + dCDP <-> ADP + dCTP  (cytoplasm)
   Genes: A471_RS17345

19. dCTP deaminase (DCTPD), EC 3.5.4.13
   dCTP + H2O + H+ -> dUTP + Ammonium  (cytoplasm)
   Genes: A471_RS15475

20. Nucleoside-Diphosphate Kinase (ATP:dUDP) (NDPK6), EC 2.7.4.6
   ATP + dUDP <-> ADP + dUTP  (cytoplasm)
   Genes: A471_RS17345

21. Deoxyguanylate Kinase (dGMP:ATP) (DGK1), EC 2.7.4.12, 2.7.4.13, 2.7.4.8
   ATP + dGMP <-> ADP + dGDP  (cytoplasm)
   Genes: A471_RS07440 or A471_RS12530

22. Nucleoside-Diphosphate Kinase (ATP:dGDP) (NDPK5), EC 2.7.4.6
   ATP + dGDP <-> ADP + dGTP  (cytoplasm)
   Genes: A471_RS17345

23. Deoxyuridine Phosphorylase (DURIPP), EC 2.4.2.1, 2.4.2.2, 2.4.2.3, 2.4.2.4
   Deoxyuridine + phosphate <-> 2-Deoxy-D-ribose 1-phosphate + uracil  (cytoplasm)
   Genes: A471_RS21130

24. hypoxanthine dehydrogenase (HXAND), EC 1.17.1.4
   H2O + Hypoxanthine + NAD+ -> H+ + NADH + Xanthine  (cytoplasm)
   Genes: A471_RS13860 or A471_RS10695 or A471_RS10700 or A471_RS10700

25. IMP Dehydrogenase (IMPD), EC 1.1.1.205
   H2O + IMP + NAD+ -> H+ + NADH + Xanthosine 5-phosphate  (cytoplasm)
   Genes: A471_RS16710 or A471_RS17255 or A471_RS20570

26. GMP Synthase (GMPS2), EC 6.3.5.2
   ATP + L-glutamine + H2O + Xanthosine 5-phosphate -> AMP + L-glutamate + GMP + 2 H+ + Diphosphate  (cytoplasm)

27. Guanylate Kinase (GMP:ATP) (GK1), EC 2.7.4.8
   ATP + GMP <-> ADP + GDP  (cytoplasm)
   Genes: A471_RS12530 or A471_RS07440

28. guanylate kinase (GMPdATP) (GK2), EC 2.7.4.8
   dATP + GMP <-> dADP + GDP  (cytoplasm)
   Genes: A471_RS12530 or A471_RS07440

29. Nucleoside-Diphosphate Kinase (ATP:dADP) (NDPK8), EC 2.7.4.6
   ATP + dADP <-> ADP + dATP  (cytoplasm)
   Genes: A471_RS17345

30. ATP:AMP Phosphotransferase Ec:2.7.4.11 (r0345)
   ATP + dAMP(2-) <-> ADP + dADP  (cytoplasm)
   Genes: A471_RS16950

31. 5-Nucleotidase (GMP) (NTD9), EC 3.1.3.5
   GMP + H2O -> Guanosine + phosphate  (cytoplasm)
   Genes: A471_RS00490 or A471_RS09040

32. 5-Nucleotidase (XMP) (NTD10), EC 3.1.3.5
   H2O + Xanthosine 5-phosphate -> phosphate + xanthosine  (cytoplasm)
   Genes: A471_RS00490 or A471_RS09040

33. Nucleoside-Diphosphate Kinase (ATP:GDP) (NDPK1), EC 2.7.4.6
   ATP + GDP <-> ADP + GTP  (cytoplasm)
   Genes: A471_RS17345

34. 5-Nucleotidase (dAMP) (NTD6), EC 3.1.3.5, 3.1.3.89
   dAMP(2-) + H2O -> 2-deoxyadenosine + phosphate  (cytoplasm)
   Genes: A471_RS00490 or A471_RS09040

35. Deoxyadenosine Deaminase (DADA), EC 3.5.4.4
   2-deoxyadenosine + H2O + H+ -> Deoxyinosine + Ammonium  (cytoplasm)
   Genes: A471_RS01770

36. 5-Nucleotidase (AMP) (NTD7), EC 3.1.3.5
   AMP + H2O -> Adenosine + phosphate  (cytoplasm)
   Genes: A471_RS00490 or A471_RS09040

37. 5-Nucleotidase (dGMP) (NTD8), EC 3.1.3.5, 3.1.3.89
   dGMP + H2O -> Deoxyguanosine + phosphate  (cytoplasm)
   Genes: A471_RS09040 or A471_RS00490

38. guanosine-3,5-bis(diphosphate) 3-diphosphatase (PPGPPDP), EC 3.1.7.2
   H2O + Guanosine 3,5-bis(diphosphate) -> GDP + Diphosphate  (cytoplasm)
   Genes: A471_RS22895 or A471_RS07450

39. Ribonucleoside-Diphosphate Reductase (ADP) (RNDR1), EC 1.17.4.1
   ADP + Reduced thioredoxin -> dADP + H2O + Oxidized thioredoxin  (cytoplasm)
   Genes: A471_RS05340 or A471_RS05345

40. Ribonucleoside-Diphosphate Reductase (GDP) (RNDR2), EC 1.17.4.1
   GDP + Reduced thioredoxin -> dGDP + H2O + Oxidized thioredoxin  (cytoplasm)
   Genes: A471_RS05340 or A471_RS05345

41. Ribonucleoside-Diphosphate Reductase (UDP) (RNDR4), EC 1.17.4.1
   Reduced thioredoxin + UDP -> dUDP + H2O + Oxidized thioredoxin  (cytoplasm)
   Genes: A471_RS05340 or A471_RS05345

42. Sulfate Adenylyltransferase (SADT), EC 2.7.7.4
   ATP + H+ + sulfate -> 5-adenylyl sulfate(2-) + Diphosphate  (cytoplasm)
   Genes: A471_RS08500 or A471_RS16195 or A471_RS08505

43. Adenylyl-Sulfate Kinase (ADSK), EC 2.7.1.25
   5-adenylyl sulfate(2-) + ATP -> ADP + H+ + Phosphoadenosine phosphosulfate  (cytoplasm)
   Genes: A471_RS23325 or A471_RS08505

44. Thymidylate Synthase (TMDS), EC 2.1.1.45
   dUMP + 5,10-Methylenetetrahydrofolate -> 7,8-Dihydrofolate + dTMP  (cytoplasm)
   Genes: A471_RS21030

45. DTMP Kinase (DTMPK), EC 2.7.4.12, 2.7.4.13, 2.7.4.9
   ATP + dTMP -> ADP + dTDP  (cytoplasm)
   Genes: A471_RS14380

46. Nucleoside-Diphosphate Kinase (ATP:dTDP) (NDPK4), EC 2.7.4.6
   ATP + dTDP <-> ADP + dTTP  (cytoplasm)
   Genes: A471_RS17345

47. UMP Kinase (UMPK), EC 2.7.4.14, 2.7.4.22, 2.7.4.4
   ATP + UMP <-> ADP + UDP  (cytoplasm)

48. ITPcytidine 5-phosphotransferase (CYTDK3), EC 2.7.4.14
   Cytidine + ITP(3-) -> CMP + H+ + IDP(3-)  (cytoplasm)
   Genes: A471_RS10085

49. Nucleoside-Diphosphate Kinase (ATP:IDP) (NDPK9), EC 2.7.4.6
   ATP + IDP(3-) <-> ADP + ITP(3-)  (cytoplasm)
   Genes: A471_RS17345

Genes: A471_RS16950, A471_RS09930, A471_RS06925, A471_RS19440, A471_RS18255, A471_RS23325, A471_RS08505, A471_RS18090, A471_RS01535, A471_RS20145, A471_RS19225, A471_RS11730, A471_RS10085, A471_RS01770, A471_RS15475, A471_RS07440, A471_RS12530, A471_RS14380, A471_RS21130, A471_RS13860, A471_RS10695, A471_RS10700, A471_RS16710, A471_RS17255, A471_RS20570, A471_RS17345, A471_RS00490, A471_RS09040, A471_RS22895, A471_RS07450, A471_RS05340, A471_RS05345, A471_RS08500, A471_RS16195, A471_RS21030